One subsystem of modelS (sulheim/iKS1317), a genome-scale metabolic model of Streptomyces coelicolor A3(2): 32 reactions and 34 genes.
The model file names no subsystems; reactions are grouped by the subsystem or pathway that their identifiers have in BiGG, VMH, KEGG or MetaCyc, so a group may be only a fragment of its pathway.

1. acetylornithine transaminase, EC 2.6.1.11
   N2-Acetyl-L-ornithine + 2-Oxoglutarate <-> N-Acetyl-L-glutamate 5-semialdehyde + L-Glutamate  (cytoplasm)
   Genes: argD [SCO1577]

2. N-acetyl-g-glutamyl-phosphate reductase, EC 1.2.1.38
   N-Acetyl-L-glutamate 5-semialdehyde + NADP+ + Phosphate <-> N-Acetyl-L-glutamyl 5-phosphate + H+ + NADPH  (cytoplasm)
   Genes: argC [SCO1580]

3. N-acetylglutamate synthase, EC 2.3.1.1
   Acetyl-CoA + L-Glutamate -> N-Acetyl-L-glutamate + CoA + H+  (cytoplasm)
   Genes: argJ [SCO1579] or SCE94.27c [SCO3376]

4. acetylglutamate kinase, EC 2.7.2.8
   N-Acetyl-L-glutamate + ATP -> N-Acetyl-L-glutamyl 5-phosphate + ADP  (cytoplasm)
   Genes: SCO1578

5. glutamate 5-kinase, EC 2.7.2.11
   ATP + L-Glutamate -> ADP + L-Glutamate 5-phosphate  (cytoplasm)
   Genes: proB [SCO2587]

6. glutamate-5-semialdehyde dehydrogenase, EC 1.2.1.41
   L-Glutamate 5-phosphate + H+ + NADPH -> L-Glutamate 5-semialdehyde + NADP+ + Phosphate  (cytoplasm)
   Genes: proA [SCO2585]

7. L-glutamate 5-semialdehyde dehydratase (spontaneous)
   L-Glutamate 5-semialdehyde -> 1-Pyrroline-5-carboxylate + H2O + H+  (cytoplasm)
   Genes: none (spontaneous)

8. 1-pyrroline-5-carboxylate dehydrogenase, EC 1.5.1.12
   1-Pyrroline-5-carboxylate + 2 H2O + NAD+ -> L-Glutamate + H+ + NADH  (cytoplasm)
   Genes: SCO5520

9. pyrroline-5-carboxylate reductase, EC 1.5.1.2
   1-Pyrroline-5-carboxylate + 2 H+ + NADPH -> NADP+ + L-Proline  (cytoplasm)
   Genes: SCO3337

10. Proline dehydrogenase, EC 1.5.99.8
   FAD + L-Proline -> 1-Pyrroline-5-carboxylate + FADH2 + H+  (cytoplasm)

11. adenosylmethionine decarboxylase, EC 4.1.1.50
   S-Adenosyl-L-methionine + H+ -> S-Adenosylmethioninamine + CO2  (cytoplasm)

12. aminopropylcadaverine synthase, EC 2.5.1.16
   1,5-Diaminopentane + S-Adenosylmethioninamine -> 5-Methylthioadenosine + H+ + N-3-aminopropyl-1,5-diaminopentane  (cytoplasm)
   Genes: SCH10.33c [SCO3655] or SCC24.26c [SCO2455]

13. methylthioadenosine nucleosidase, EC 3.2.2.9
   5-Methylthioadenosine + H2O -> 5-Methylthio-D-ribose + Adenine  (cytoplasm)
   Genes: SC6A11.07c [SCO5431]

14. 5'-methylthioadenosine phosphorylase, EC 2.4.2.28
   5-Methylthioadenosine + Phosphate -> 5-Methylthio-5-deoxy-D-ribose 1-phosphate + Adenine  (cytoplasm)
   Genes: SCE22.05 [SCO3188]

15. 5-methylthioribose-1-phosphate isomerase, EC 5.3.1.23
   5-Methylthio-5-deoxy-D-ribose 1-phosphate <-> 5-Methylthio-5-deoxy-D-ribulose 1-phosphate  (cytoplasm)
   Genes: SCE33.16c [SCO3014]

16. spermidine synthase, EC 2.5.1.16
   S-Adenosylmethioninamine + Putrescine -> 5-Methylthioadenosine + H+ + Spermidine  (cytoplasm)
   Genes: SCH10.33c [SCO3655] or SCC24.26c [SCO2455]

17. agmatinase, EC 3.5.3.11
   Agmatine + H2O -> Putrescine + Urea  (cytoplasm)
   Genes: SCO2770

18. Putrescine Transaminase, EC 2.6.1.82
   2-Oxoglutarate + Putrescine -> 4-Aminobutanal + L-Glutamate  (cytoplasm)
   Genes: 2SCG18.31c [SCO1284]

19. Aminobutyraldehyde dehydrogenase, EC 1.2.1.3
   4-Aminobutanal + H2O + NAD+ -> 4-Aminobutanoate + 2 H+ + NADH  (cytoplasm)
   Genes: SC6A9.10c [SCO5657] or SCO5666

20. 4-aminobutyrate transaminase, EC 2.6.1.19
   4-Aminobutanoate + 2-Oxoglutarate -> L-Glutamate + Succinic semialdehyde  (cytoplasm)
   Genes: gabT [SCO5676] or SCO7034

21. Succinate-semialdehyde dehydrogenase (NAD(P)+), EC 1.2.1.16
   H2O + NAD+ + Succinic semialdehyde -> 2 H+ + NADH + Succinate  (cytoplasm)
   Genes: gabD1 [SCO1204] or gabD2 [SCO4780] or SCO7035

22. succinate-semialdehyde dehydrogenase (NADP), EC 1.2.1.16, 1.2.1.79
   H2O + NADP+ + Succinic semialdehyde -> 2 H+ + NADPH + Succinate  (cytoplasm)
   Genes: gabD1 [SCO1204] or gabD2 [SCO4780] or SCO7035

23. aminopeptidase (pro-gly), EC 3.4.11.2
   H2O + L-Prolinylglycine -> Glycine + L-Proline  (cytoplasm)
   Genes: SC7H2.32c [SCO2018] or SC8E4A.05 [SCO2635] or SCO2643

24. argininosuccinate synthase, EC 6.3.4.5
   L-Aspartate + ATP + L-Citrulline -> AMP + N(omega)-(L-Arginino)succinate + H+ + Diphosphate  (cytoplasm)
   Genes: SCO7036

25. argininosuccinate lyase, EC 4.3.2.1
   N(omega)-(L-Arginino)succinate <-> L-Arginine + Fumarate  (cytoplasm)
   Genes: SCO1570

26. carbamoyl-phosphate synthase (glutamine-hydrolysing), EC 6.3.5.5
   2 ATP + L-Glutamine + H2O + Bicarbonate -> 2 ADP + Carbamoyl phosphate + L-Glutamate + 2 H+ + Phosphate  (cytoplasm)
   Genes: carB [SCO1483] and SCO1484

27. L-hydroxyproline reductase (NADP), EC 1.5.1.12, 1.5.1.2
   L-1-Pyrroline-3-hydroxy-5-carboxylate + 2 H+ + NADPH -> trans-4-Hydroxy-L-proline + NADP+  (cytoplasm)
   Genes: SCO3337

28. Ornithine Decarboxylase, EC 4.1.1.17
   H+ + Ornithine -> CO2 + Putrescine  (cytoplasm)
   Genes: SC1C3.23 [SCO6035]

29. ornithine transaminase, EC 2.6.1.13
   2-Oxoglutarate + Ornithine -> L-Glutamate 5-semialdehyde + L-Glutamate  (cytoplasm)
   Genes: SCO1223

30. L-1-pyrroline-3-hydroxy-5-carboxylate dehydrogenase, EC 1.5.1.12
   L-1-Pyrroline-3-hydroxy-5-carboxylate + 2 H2O + NAD+ -> L-erythro-4-Hydroxyglutamate + H+ + NADH  (cytoplasm)
   Genes: SCO5520

31. L-erythro-4-Hydroxyglutamate:2-oxoglutarate aminotransferase, EC 2.6.1.1
   2-Oxoglutarate + L-erythro-4-Hydroxyglutamate -> 4-Hydroxy-2-oxoglutarate + L-Glutamate  (cytoplasm)
   Genes: SCO4645 or SCH10.36 [SCO3658]

32. 1-pyrroline-5-carboxylate dehydrogenase, EC 2.7.4.6
   L-1-Pyrroline-3-hydroxy-5-carboxylate + 2 H2O + NADP+ -> L-erythro-4-Hydroxyglutamate + H+ + NADPH  (cytoplasm)
   Genes: SCO5520

Subsystem: Arginine and proline metabolism